One subsystem of SRR9222366.asm1 (Gibbons-Lab/2021_microbiome_course_data), a genome-scale metabolic model of an organism or community that the file does not name: 17 reactions and 41 genes.
The model file names no subsystems; reactions are grouped by the subsystem or pathway that their identifiers have in BiGG, VMH, KEGG or MetaCyc, so a group may be only a fragment of its pathway.

1. Aminopropanol dehydrogenase reversible, EC 1.1.1.75, 2.3.1.37
   Aminoacetone + H+ + NADH <=> 1-Aminopropan-2-ol + NAD+  (cytosol)
   Genes: k79_8806_2

2. Aspartate kinase, EC 2.7.2.4
   L-Aspartate + ATP <=> 4-Phospho-L-aspartate + ADP  (cytosol)
   Genes: k79_4006_8 or k79_5393_51 or k79_8178_1 or k79_8676_3

3. Aspartate-semialdehyde dehydrogenase, EC 1.2.1.11
   L-Aspartate 4-semialdehyde + NADP+ + Phosphate <=> 4-Phospho-L-aspartate + H+ + NADPH  (cytosol)
   Genes: k79_3536_4 or k79_4006_7 or k79_6126_1

4. L-allo-threonine dehydrogenase, EC 1.1.1.381
   L-Allo-threonine + NADP+ <=> L-2-Amino-3-oxobutanoate + H+ + NADPH  (cytosol)
   Genes: k79_7347_33

5. Homoserine dehydrogenase (NADPH), EC 1.1.1.3
   L-Homoserine + NADP+ <=> L-Aspartate 4-semialdehyde + H+ + NADPH  (cytosol)
   Genes: k79_4006_8 or k79_7428_23 or k79_8178_1

6. Dihydrodipicolinate synthase
   L-Aspartate 4-semialdehyde + Pyruvate => 2,3-Dihydrodipicolinate + 2 H2O + H+  (cytosol)
   Genes: k79_3536_5 or k79_4864_37

7. Dihydrodipicolinate reductase (NADPH), EC 1.3.1.26
   2,3-Dihydrodipicolinate + H+ + NADPH => NADP+ + 2,3,4,5-Tetrahydrodipicolinate  (cytosol)
   Genes: k79_3536_6 or k79_4864_38 or k79_935_65

8. Tetrahydrodipicolinate succinylase, EC 2.3.1.117
   H2O + Succinyl-CoA + 2,3,4,5-Tetrahydrodipicolinate => CoA + N-Succinyl-2-L-amino-6-oxoheptanedioate  (cytosol)
   Genes: k79_3536_7

9. Succinyldiaminopimelate transaminase, EC 2.6.1.17
   2-Oxoglutarate + N-Succinyl-LL-2,6-diaminoheptanedioate <=> L-Glutamate + N-Succinyl-2-L-amino-6-oxoheptanedioate  (cytosol)
   Genes: k79_1761_3 or k79_4077_3 or k79_4193_2 or k79_4639_10 or k79_4926_4 or k79_5938_4 or k79_615_2 or k79_7428_37 or k79_7628_6

10. Phospho-L-threonine phosphatase (periplasmic), EC 3.1.3
   H2O + L-Threonine O-3-phosphate => Phosphate + L-Threonine  (periplasm)
   Genes: k79_5520_1

11. Succinyl-diaminopimelate desuccinylase, EC 3.5.1.18
   H2O + N-Succinyl-LL-2,6-diaminoheptanedioate => LL-2,6-Diaminoheptanedioate + Succinate  (cytosol)
   Genes: k79_4455_1 or k79_5565_1 or k79_7318_6

12. Diaminopimelate epimerase, EC 5.1.1.7
   LL-2,6-Diaminoheptanedioate <=> Meso-2,6-Diaminoheptanedioate  (cytosol)
   Genes: k79_4193_1 or k79_5080_18 or k79_615_3

13. Diaminopimelate decarboxylase, EC 4.1.1.20
   Meso-2,6-Diaminoheptanedioate + H+ => CO2 + L-Lysine  (cytosol)
   Genes: k79_7428_22

14. Lysine decarboxylase, EC 4.1.1.18
   H+ + L-Lysine => 1,5-Diaminopentane + CO2  (cytosol)
   Genes: k79_6088_1 or k79_6870_2 or k79_8115_1

15. L-allo-Threonine Aldolase
   L-Allo-threonine => Acetaldehyde + Glycine  (cytosol)
   Genes: k79_3078_4 or k79_3761_49 or k79_973_1

16. Threonine synthase, EC 4.2.3.1
   H2O + O-Phospho-L-homoserine => Phosphate + L-Threonine  (cytosol)
   Genes: k79_6139_49

17. Threonine aldolase, EC 4.1.2.48, 4.1.2.5
   L-Threonine => Acetaldehyde + Glycine  (cytosol)
   Genes: k79_3078_4 or k79_3327_8 or k79_3761_49 or k79_973_1

Subsystem: Threonine and Lysine Metabolism